Oxidative Phosphorylation in Bacteroides thetaiotaomicron
Subsystem of Bacteroides thetaiotaomicron VPI-5482 (mmundy42/cobrababel), a genome-scale metabolic model of Bacteroides thetaiotaomicron. It holds 10 reactions and 10 genes.
The model file names no subsystems; reactions are grouped by the subsystem or pathway that their identifiers have in BiGG, VMH, KEGG or MetaCyc, so a group may be only a fragment of its pathway.

1. cytochrome oxidase bd (ubiquinol-8: 2 protons) (CYTBD), EC 1.10.3.14
   2 H+ [cytosol] + 0.5 O2 [cytosol] + Ubiquinol-8 [cytosol] -> H2O [cytosol] + 2 H+ [extracellular] + Ubiquinone-8 [cytosol]
   Genes: (6666666.58896.peg.1287 and 6666666.58896.peg.1286) or 6666666.58896.peg.3263

2. hydrogenase (ubiquinone-8: 2 protons) (HYD1), EC 1.12.99.6
   Hydrogen [cytosol] + 2 H+ [cytosol] + Ubiquinone-8 [cytosol] -> 2 H+ [extracellular] + Ubiquinol-8 [cytosol]
   Genes: 6666666.58896.peg.1287

3. D-lactate dehydrogenase (LDH_D2), EC 1.1.2.4
   (R)-lactate + Ubiquinone-8 -> pyruvate + Ubiquinol-8  (cytosol)
   Genes: 6666666.58896.peg.1677

4. pyruvate oxidase (POX), EC 1.2.2.2
   H2O + pyruvate + Ubiquinone-8 -> acetate + CO2 + Ubiquinol-8  (cytosol)
   Genes: 6666666.58896.peg.1944 or 6666666.58896.peg.1942

5. NADH dehydrogenase (menaquinone-8 & 0 protons) (NADH10), EC 1.6.5.3
   H+ + Menaquinone 8 + NADH -> Menaquinol 8 + NAD+  (cytosol)
   Genes: 6666666.58896.peg.1638 or 6666666.58896.peg.2604

6. NADH dehydrogenase (ubiquinone-8 ) (NADH5), EC 1.6.5.3
   H+ + NADH + Ubiquinone-8 -> NAD+ + Ubiquinol-8  (cytosol)
   Genes: 6666666.58896.peg.1638 or 6666666.58896.peg.2604

7. NADH dehydrogenase (demethylmenaquinone-8 & 0 protons) (NADH9), EC 1.6.5.3
   2-Demethylmenaquinone 8 + H+ + NADH -> 2-Demethylmenaquinol 8 + NAD+  (cytosol)
   Genes: 6666666.58896.peg.1638 or 6666666.58896.peg.2604

8. succinate dehyrdogenase (SUCD4), EC 1.3.99.1
   FADH2 + Ubiquinone-8 <-> FAD + Ubiquinol-8  (cytosol)
   Genes: 6666666.58896.peg.3265 and 6666666.58896.peg.3264

9. succinate dehydrogenase (irreversible) (SUCDi), EC 1.3.5.2
   Ubiquinone-8 + Succinate -> Fumarate + Ubiquinol-8  (cytosol)
   Genes: (6666666.58896.peg.3265 and 6666666.58896.peg.3264) or 6666666.58896.peg.3264

10. fumarate reductase (FRD7), EC 1.3.99.1
   Fumarate + Ubiquinol-8 -> Ubiquinone-8 + Succinate  (cytosol)

Genes: 6666666.58896.peg.1287, 6666666.58896.peg.1286, 6666666.58896.peg.3263, 6666666.58896.peg.1677, 6666666.58896.peg.1638, 6666666.58896.peg.2604, 6666666.58896.peg.1944, 6666666.58896.peg.1942, 6666666.58896.peg.3265, 6666666.58896.peg.3264